EMBL GEMs Plesiomonas shigelloides NCTC10360: Exchange and demand reactions
Organism: Plesiomonas shigelloides NCTC10360
251 reactions.

Boundary reactions, extracellular space, both ways: (S)-Propane-1,2-diol; D-Glucose; H2O; 2',3'-Cyclic AMP; 2',3'-Cyclic CMP; 2',3'-Cyclic GMP; 2',3'-Cyclic UMP; H+; 2 Hydroxymethyl phenol; 2-Phosphoglycolate; 3,4-Dihydroxyphenylacetaldehyde; L-Leucine; 3'-AMP; 3'-cmp; 3'-GMP; 3-Oxoadipate; L-alanine-D-glutamate-meso-2,6-diaminoheptanedioate; 3'-UMP; 4-Hydroxyphenylacetaldehyde; L-Alanine; Chloride; L-alanine-D-glutamate-meso-2,6-diaminoheptanedioate-D-alanine; L-Arabinose; 4-Aminobutanoate; Acetaldehyde; N-Acetyl-D-galactosamine 1-phosphate; N-Acetyl-D-glucosamine 1-phosphate; N-Acetyl-D-glucosamine; Acetate; Choline; Phosphate; O-Acetyl-L-serine; Adenosine; Ammonium; Adenine; Agmatine; L-Malate; D-Alanyl-D-alanine; L-Asparagine; L-Cysteine; D-Alanine; L-Glutamine; Glycine; L-Serine; L-Threonine; L-Arginine; Allantoin; AMP; Cys-Gly; Maltose; N-Acetyl-D-glucosamine(anhydrous)N-Acetylmuramic acid; D Arabinose; Fe3+; Arbutin; L-Lysine; Ornithine; L-Aspartate; L-Phenylalanine; Arsenite; Arsenate; Potassium; L-Proline; Cellobiose; Methanol; Alpha Methyl D glucoside; Beta Methylglucoside; Butyrate (n-C4:0); Benzoate; Calcium; 1,5-Diaminopentane; N,N'-diacetylchitobiose; Citrate; Magnesium; Mn2+; Co2+; Zinc; Succinate; Formate; Cold adapted KDO(2)-lipid (A); CMP; CO2; Core oligosaccharide lipid A; L-Carnitine; Cu2+; Cu+; Hydrogen cyanide; O2; L-Glutamate; Cytidine; Deoxyadenosine; Deoxyinosine; DAMP; Decanoate (n-C10:0); DCMP; Deoxycytidine; Dodecanoate (n-C12:0); DGMP; Deoxyguanosine; DIMP; Dimethyl sulfide; Dimethyl sulfoxide; Dopamine; DTMP; DUMP; Deoxyuridine; (enterobacterial common antigen)x4 core oligosaccharide lipid A; Phosphoethanolamine KDO(2)-lipid (A); Hexadecanoate (n-C16:0); Hexadecenoate (n-C16:1); Octadecanoate (n-C18:0); Octadecenoate (n-C18:1); Tetradecanoate (n-C14:0); Ethanolamine; Ethanol; H2; Formaldehyde; Fe2+; Ferrioxamine-G-fe; Ferrioxamine-G; D-Fructose; L-Fucose; Fumarate; D-Glucose 1-phosphate; Sn-Glycero-3-phosphocholine; Sn-Glycero-3-phosphoethanolamine; Glycerophosphoglycerol; Sn-Glycero-3-phospho-1-inositol; Glycerophosphoserine; Alpha-D-Galactose 1-phosphate; D-Galactose; Beta D-Galactose; Galactitol; GDP; Reduced glutathione; D-Gluconate; D-Glucuronate 1-phosphate; D-Glucuronate; Glycerol 3-phosphate; D-Glyceraldehyde; Glycine betaine; Glycerol 2-phosphate; (R)-Glycerate; Glycolate; Glycerol; GMP; Guanosine; Hydrogen peroxide; GTP; Guanine; Hydrogen sulfide.

Boundary reactions, extracellular space, both ways: 3-hydroxycinnamic acid; Protoheme; L-Histidine; 4-Hydroxyphenylacetate; 3-(3-hydroxy-phenyl)propionate; Hydroquinone; Hypoxanthine; Hexanoate (n-C6:0); Taurine; Indole 3 acetaldehyde; L-Isoleucine; IMP; Indole; Myo-Inositol; KDO(2)-lipid IV(A); Lactose; L-alanine-D-glutamate; L-alanine-L-glutamate; KDO(2)-lipid (A); Lipoate; L-Lactate; D-Mannose 1-phosphate; D-Mannose 6-phosphate; D-Mannose; Mannobiose (beta-1,4); 2(alpha-D-Mannosyl)-D-glycerate; Mannotetraose; Melibiose; L-Methionine; Myo-Inositol hexakisphosphate; Molybdate; Methanesulfonate; Nitrous oxide; Nitrogen; Nicotinate; NMN; Nitrite; UMP; N Ribosylnicotinamide C11H15N2O5; Nitrate; Nitric oxide; Uridine; Octanoate (n-C8:0); Phenylacetaldehyde; Phenethylamine; (R)-Pantothenate; Propionate (n-C3:0); Phenylpropanoate; Phosphonate; L-Prolinylglycine; O-Phospho-L-serine; Putrescine; Pyruvate; Quinate; UDPglucose; Sulfate; L-Tryptophan; L-Tyrosine; L-Valine; Alpha-D-Ribose 5-phosphate; Raffinose; Ribitol; Spermidine; Thiocyanate; UDPgalactose; Urea; D-Ribose; Salicin; Sulfite; Sulfur; Sucrose; D-Tagatose; D-tartrate; Tetrathionate; Thiamin; Thymidine; Thymine; L-Threonine O-3-phosphate; Trimethylamine; Trimethylamine N-oxide; Toluene; Trehalose; Thiosulfate; Tetradecenoate (n-C14:1); Tyramine; Phosphotyrosine; UDP-N-acetyl-D-glucosamine; UDP-N-acetyl-D-galactosamine; UDP-D-glucuronate; Uracil; Xanthine; Xanthosine 5'-phosphate; Xanthosine.

Boundary reactions, cytosol, leaves the system: 2-Octaprenyl-6-hydroxyphenol; P-Cresol; 4-Hydroxy-benzyl alcohol; 5'-deoxyribose; Bis-molybdopterin guanine dinucleotide; 4-hydroxy-5-methyl-3(2H)-furanone; Lipoate (protein bound); Siroheme.